Cecum.out.p_ctg.gfa.seq.fa.len.linear.fa.bin.510 (ParkinsonLab/ChickenGIT_modeling): UTP and CTP dephosphorylation II
Organism: an organism or community that the file does not name
3 reactions and 3 genes.

reaction | equation | compartment | EC | gene rule | PMID
rxn00062_c0: ATP phosphohydrolase (protein-secreting) | H2O + ATP → Phosphate + H+ + ADP | cytosol | 7.6.2.2, 3.6.3.44 | sequence_1_384806_383184 or sequence_2_360293_362038 | -
rxn00410_c0: UTP:ammonia ligase(ADP-forming) | ATP + NH3 + UTP → Phosphate + 2 H+ + ADP + CTP | cytosol | 6.3.4.2 | sequence_2_559692_561275 | -
rxn00412_c0: UTP:L-glutamine amido-ligase (ADP-forming) | H2O + ATP + L-Glutamine + UTP → Phosphate + 2 H+ + ADP + L-Glutamate + CTP | cytosol | 6.3.4.2 | sequence_2_559692_561275 | -